UTI89 (PaulineGHG/aucomana), a genome-scale metabolic model of an organism or community that the file does not name: subsystems with one or two reactions (part 2 of 7)

N-acetylneuraminate and N-acetylmannosamine degradation II
1. N-acetylneuraminate lyase (aldolase)
   N-acetylneuraminate ⇌ pyruvate + N-Acetyl-D-mannosamine  (cytosol)
   Genes: UTI89_C3655

L-cysteine biosynthesis I
1. serine acetyltransferase
   L-serine + acetyl-CoA → O-acetyl-L-serine + CoA  (cytosol)
   Genes: UTI89_C4148
2. O-acetylserine sulfhydrolase A
   O-acetyl-L-serine + hydrogen sulfide → L-cysteine + acetate + H+  (cytosol)
   Genes: (UTI89_C2747) or (UTI89_C2754) or (UTI89_C2835)

alkane biosynthesis I
1. bifunctional 2-acylglycerophosphoethanolamine acyltransferase/acyl-acyl carrier protein synthetase
   a long-chain fatty acid + a soluble [acyl-carrier protein] + ATP → a long-chain fatty acyl-[acyl-carrier protein] + AMP + diphosphate  (cytosol)
   Genes: UTI89_C3240

fatty acid beta-oxidation (peroxisome, yeast)
1. 2,3,4-saturated fatty acyl-CoA synthetase
   a 2,3,4-saturated fatty acid + CoA + ATP → a 2,3,4-saturated fatty acyl CoA + diphosphate + AMP  (cytosol)
   Genes: (UTI89_C1999) or (UTI89_C2907)
2. acetyl-CoA acetyltransferase
   CoA + a 2,3,4-saturated 3-oxoacyl-CoA → a 2,3,4-saturated fatty acyl CoA + acetyl-CoA  (cytosol)
   Genes: (UTI89_C4430) or (UTI89_C2626) or (UTI89_C2506)

4-aminobenzoate biosynthesis
1. para-aminobenzoate synthase component I
   chorismate + L-glutamine ⇌ 4-amino-4-deoxychorismate + L-glutamate  (cytosol)
   Genes: (UTI89_C2008) or (UTI89_C3863) or (UTI89_C3943)
2. 4-amino-4-deoxychorismate lyase
   4-amino-4-deoxychorismate → H+ + 4-aminobenzoate + pyruvate  (cytosol)
   Genes: (UTI89_C1222) or (UTI89_C1224)

4-aminobenzoate biosynthesis II
1. 4-amino-4-deoxychorismate lyase
   4-amino-4-deoxychorismate → H+ + 4-aminobenzoate + pyruvate  (cytosol)
   Genes: (UTI89_C1222) or (UTI89_C1224)

adenine and adenosine salvage II
1. Adenosine ribohydrolase
   H2O + adenosine → D-ribofuranose + adenine  (cytosol)
   Genes: UTI89_C0032
2. adenine phosphoribosyltransferase
   adenine + 5-phospho-α-D-ribose 1-diphosphate → AMP + diphosphate  (cytosol)
   Genes: UTI89_C0496

adenine and adenosine salvage I
1. purine nucleoside phosphorylase
   adenosine + phosphate ⇌ adenine + α-D-ribose-1-phosphate  (cytosol)
   Genes: UTI89_C5155
2. adenine phosphoribosyltransferase
   adenine + 5-phospho-α-D-ribose 1-diphosphate → AMP + diphosphate  (cytosol)
   Genes: UTI89_C0496

sulfate activation for sulfonation
1. sulfate adenylyltransferase
   H+ + ATP + sulfate ⇌ adenosine 5'-phosphosulfate + diphosphate  (cytosol)
   Genes: (UTI89_C3123) or (UTI89_C3122)
2. adenylylsulfate kinase
   adenosine 5'-phosphosulfate + ATP → H+ + 3'-phosphoadenylyl-sulfate + ADP  (cytosol)
   Genes: (UTI89_C3121) or (UTI89_C3122)

menaquinol-8 biosynthesis
1. ubiquinone/menaquinone biosynthesis methyltransferase ubiE
   S-adenosyl-L-methionine + demethylmenaquinol-8 → menaquinol-8 + H+ + S-adenosyl-L-homocysteine  (cytosol)
   Genes: (UTI89_C4420) or (UTI89_C4513)

adenosine deoxyribonucleotides de novo biosynthesis
1. ADP reductase
   ADP + a reduced thioredoxin → dADP + an oxidized thioredoxin + H2O  (cytosol)
   Genes: (UTI89_C3036) or (UTI89_C2515) or (UTI89_C3035) or (UTI89_C2516) or (UTI89_C3155)
2. nucleoside diphosphate kinase
   dADP + ATP → dATP + ADP  (cytosol)
   Genes: UTI89_C2840

L-arginine degradation III (arginine decarboxylase/agmatinase pathway)
1. biodegradative arginine decarboxylase
   L-arginine + H+ → agmatine + CO2  (cytosol)
   Genes: (UTI89_C3327) or (UTI89_C4711)
2. agmatinase
   H2O + agmatine → urea + putrescine  (cytosol)
   Genes: (UTI89_C3325) or (UTI89_C3502)

putrescine biosynthesis I
1. biodegradative arginine decarboxylase
   L-arginine + H+ → agmatine + CO2  (cytosol)
   Genes: (UTI89_C3327) or (UTI89_C4711)
2. agmatinase
   H2O + agmatine → urea + putrescine  (cytosol)
   Genes: (UTI89_C3325) or (UTI89_C3502)

L-threonine degradation II
1. 2-amino-3-ketobutyrate coenzyme A ligase
   glycine + acetyl-CoA ⇌ L-2-amino-3-oxobutanoate + CoA  (cytosol)
   Genes: UTI89_C4163
2. threonine 3-dehydrogenase
   L-threonine + NAD+ → L-2-amino-3-oxobutanoate + NADH + H+  (cytosol)
   Genes: UTI89_C4162

PWY-8072
1. alanine racemase 1
   L-alanine ⇌ D-alanine  (cytosol)
   Genes: (UTI89_C4626) or (UTI89_C1376) or (UTI89_C1810)

ansatrienin biosynthesis
1. alanine racemase 1
   L-alanine ⇌ D-alanine  (cytosol)
   Genes: (UTI89_C4626) or (UTI89_C1376) or (UTI89_C1810)
2. putative peptide synthetase
   ATP + D-alanine + a holo [D-alanyl carrier protein] → a D-alanyl-[D-alanyl carrier protein] + AMP + diphosphate  (cytosol)
   Genes: (UTI89_C2219) or (UTI89_C2210)

L-alanine degradation I
1. alanine racemase 1
   L-alanine ⇌ D-alanine  (cytosol)
   Genes: (UTI89_C4626) or (UTI89_C1376) or (UTI89_C1810)
2. D-alanine dehydrogenase
   an electron-transfer quinone + H2O + D-alanine → an electron-transfer quinol + ammonium + pyruvate  (cytosol)
   Genes: UTI89_C1375

pyruvate fermentation to ethanol II
1. hypothetical protein
   ethanol + NAD+ ⇌ acetaldehyde + NADH + H+  (cytosol)
   Genes: (UTI89_C1696) or (UTI89_C4967) or (UTI89_C4131) or (UTI89_C4965 and UTI89_C2777) or (UTI89_C0376) or (UTI89_C1438 and UTI89_C4967) or (UTI89_C4965) or (UTI89_C0602) or (UTI89_C3684) or (UTI89_C4465) or (UTI89_C0680) or (UTI89_C0359)
2. Pyruvate carboxy-lyase
   H+ + pyruvate → acetaldehyde + CO2  (cytosol)
   Genes: UTI89_C0874

acetaldehyde biosynthesis I
1. hypothetical protein
   ethanol + NAD+ ⇌ acetaldehyde + NADH + H+  (cytosol)
   Genes: (UTI89_C1696) or (UTI89_C4967) or (UTI89_C4131) or (UTI89_C4965 and UTI89_C2777) or (UTI89_C0376) or (UTI89_C1438 and UTI89_C4967) or (UTI89_C4965) or (UTI89_C0602) or (UTI89_C3684) or (UTI89_C4465) or (UTI89_C0680) or (UTI89_C0359)

trehalose degradation VI (periplasmic)
1. probable cytoplasmic trehalase
   α,α-trehalose + H2O → β-D-glucopyranose + α-D-glucopyranose  (cytosol)
   Genes: (UTI89_C1389) or (UTI89_C4051)
2. aldose 1-epimerase
   α-D-glucopyranose ⇌ β-D-glucopyranose  (cytosol)
   Genes: (UTI89_C1976) or (UTI89_C2863) or (UTI89_C0753)

plasmalogen biosynthesis I (aerobic)
1. hypothetical protein
   a 1-long-chain acyl-glycerone 3-phosphate + a long-chain fatty alcohol → a long-chain fatty acid + H+ + a 1-alkyl-glycerone 3-phosphate  (cytosol)
   Genes: UTI89_C3136

allantoin degradation to ureidoglycolate II (ammonia producing)
1. allantoinase
   (S)-(+)-allantoin + H2O → H+ + allantoate  (cytosol)
   Genes: UTI89_C0540
2. allantoate amidohydrolase
   2 H+ + allantoate + H2O → (S)-ureidoglycine + ammonium + CO2  (cytosol)
   Genes: UTI89_C0544

allantoin degradation to ureidoglycolate I (urea producing)
1. allantoinase
   (S)-(+)-allantoin + H2O → H+ + allantoate  (cytosol)
   Genes: UTI89_C0540
2. Allantoate amidinohydrolase
   H2O + allantoate → urea + (S)-ureidoglycolate  (cytosol)
   Genes: UTI89_C0544

D-allose degradation
1. D-allose kinase
   D-allopyranose + ATP → aldehydo-D-allose 6-phosphate + ADP + H+  (cytosol)
   Genes: UTI89_C4680
2. D-allulose-6-phosphate 3-epimerase
   D-allulose 6-phosphate → β-D-fructofuranose 6-phosphate  (cytosol)
   Genes: UTI89_C4681

melibiose degradation
1. alpha-galactosidase monomer, subunit of alpha-galactosidase
   melibiose + H2O → Galactose + D-glucopyranose  (cytosol)
   Genes: (UTI89_C1705) or (UTI89_C4713) or (UTI89_C1098)

putrescine degradation IV
1. hypothetical protein YgaF
   4-aminobutanal + NAD+ + H2O → 4-aminobutanoate + NADH + 2 H+  (cytosol)
   Genes: (UTI89_C3015) or (UTI89_C0341) or (UTI89_C1663)
2. rxn05118
   4-aminobutanal ⇌ 1-pyrroline + H2O  (cytosol)

putrescine degradation I
1. putrescine:2-oxoglutarate aminotransferase
   putrescine + 2-oxoglutarate ⇌ 4-aminobutanal + L-glutamate  (cytosol)
   Genes: UTI89_C3511
2. hypothetical protein YgaF
   4-aminobutanal + NAD+ + H2O → 4-aminobutanoate + NADH + 2 H+  (cytosol)
   Genes: (UTI89_C3015) or (UTI89_C0341) or (UTI89_C1663)

putrescine degradation V
1. hypothetical protein YgaF
   4-aminobutanal + NAD+ + H2O → 4-aminobutanoate + NADH + 2 H+  (cytosol)
   Genes: (UTI89_C3015) or (UTI89_C0341) or (UTI89_C1663)

ammonia oxidation III
1. AMO
   a reduced unknown two electron carrier + ammonia + dioxygen → an oxidized unknown electron carrier + H2O + hydroxylamine  (cytosol)
   Genes: UTI89_C0713

ammonia oxidation I (aerobic)
1. AMO
   a reduced unknown two electron carrier + ammonia + dioxygen → an oxidized unknown electron carrier + H2O + hydroxylamine  (cytosol)
   Genes: UTI89_C0713

adenosine nucleotides degradation III
1. AMP nucleosidase
   AMP + H2O → D-ribofuranose 5-phosphate + adenine  (cytosol)
   Genes: UTI89_C2195

4-hydroxy-2(1H)-quinolone biosynthesis
1. putative salicylate synthetase
   chorismate + L-glutamine ⇌ H+ + anthranilate + L-glutamate + pyruvate  (cytosol)
   Genes: (UTI89_C1532) or (UTI89_C1533) or (UTI89_C2178)

acridone alkaloid biosynthesis
1. putative salicylate synthetase
   chorismate + L-glutamine ⇌ H+ + anthranilate + L-glutamate + pyruvate  (cytosol)
   Genes: (UTI89_C1532) or (UTI89_C1533) or (UTI89_C2178)

putrescine biosynthesis II
1. biodegradative arginine decarboxylase
   L-arginine + H+ → agmatine + CO2  (cytosol)
   Genes: (UTI89_C3327) or (UTI89_C4711)

L-arginine degradation IV (arginine decarboxylase/agmatine deiminase pathway)
1. biodegradative arginine decarboxylase
   L-arginine + H+ → agmatine + CO2  (cytosol)
   Genes: (UTI89_C3327) or (UTI89_C4711)

spermidine biosynthesis III
1. biodegradative arginine decarboxylase
   L-arginine + H+ → agmatine + CO2  (cytosol)
   Genes: (UTI89_C3327) or (UTI89_C4711)
2. S-adenosylmethionine decarboxylase proenzyme
   S-adenosyl-L-methionine + H+ → CO2 + S-adenosyl 3-(methylsulfanyl)propylamine  (cytosol)
   Genes: UTI89_C0133

arginine dependent acid resistance
1. biodegradative arginine decarboxylase
   L-arginine + H+ → agmatine + CO2  (cytosol)
   Genes: (UTI89_C3327) or (UTI89_C4711)

L-ornithine degradation II (Stickland reaction)
1. putative arginine deiminase
   H2O + L-arginine ⇌ ammonium + L-citrulline  (cytosol)
   Genes: UTI89_C4857
2. ornithine carbamoyltransferase
   L-ornithine + carbamoyl phosphate ⇌ H+ + L-citrulline + phosphate  (cytosol)
   Genes: (UTI89_C4860) or (UTI89_C4855) or (UTI89_C4855 and UTI89_C4860) or (UTI89_C3255)

L-arginine degradation V (arginine deiminase pathway)
1. putative arginine deiminase
   H2O + L-arginine ⇌ ammonium + L-citrulline  (cytosol)
   Genes: UTI89_C4857

nitric oxide biosynthesis II (mammals)
1. argininosuccinate synthetase
   L-aspartate + ATP + L-citrulline → H+ + L-arginino-succinate + diphosphate + AMP  (cytosol)
   Genes: UTI89_C3604
2. argininosuccinate lyase
   L-arginino-succinate ⇌ fumarate + L-arginine  (cytosol)
   Genes: (UTI89_C4592) or (UTI89_C4551)

parathion degradation
1. putative phosphotriesterase-related protein
   parathion + H2O → 2 H+ + diethylthiophosphate + 4-nitrophenol  (cytosol)
   Genes: (UTI89_C2246) or (UTI89_C3877)

L-asparagine biosynthesis II
1. glutamine-hydrolyzing asparagine synthetase B
   ATP + L-aspartate + ammonium → diphosphate + AMP + L-asparagine + H+  (cytosol)
   Genes: (UTI89_C0668) or (UTI89_C4299)

L-asparagine biosynthesis I
1. glutamine-hydrolyzing asparagine synthetase B
   ATP + L-aspartate + L-glutamine + H2O → AMP + diphosphate + L-asparagine + L-glutamate + H+  (cytosol)
   Genes: UTI89_C0668

L-aspartate degradation I
1. putative aminotransferase
   L-aspartate + 2-oxoglutarate ⇌ oxaloacetate + L-glutamate  (cytosol)
   Genes: (UTI89_C1658) or (UTI89_C2711) or (UTI89_C2572) or (UTI89_C1000)

L-aspartate degradation II
1. putative aminotransferase
   L-aspartate + 2-oxoglutarate ⇌ oxaloacetate + L-glutamate  (cytosol)
   Genes: (UTI89_C1658) or (UTI89_C2711) or (UTI89_C2572) or (UTI89_C1000)
2. malate dehydrogenase
   (S)-malate + NAD+ ⇌ oxaloacetate + NADH + H+  (cytosol)
   Genes: (UTI89_C3667) or (UTI89_C1697) or (UTI89_C0804) or (UTI89_C4117) or (UTI89_C2490)

L-glutamate degradation II
1. putative aminotransferase
   L-aspartate + 2-oxoglutarate ⇌ oxaloacetate + L-glutamate  (cytosol)
   Genes: (UTI89_C1658) or (UTI89_C2711) or (UTI89_C2572) or (UTI89_C1000)
2. aspartate ammonia-lyase (aspartase)
   L-aspartate ⇌ fumarate + ammonium  (cytosol)
   Genes: UTI89_C4736

L-aspartate biosynthesis
1. putative aminotransferase
   L-aspartate + 2-oxoglutarate ⇌ oxaloacetate + L-glutamate  (cytosol)
   Genes: (UTI89_C1658) or (UTI89_C2711) or (UTI89_C2572) or (UTI89_C1000)

L-asparagine degradation III (mammalian)
1. L-asparaginase I
   L-asparagine + H2O → L-aspartate + ammonium  (cytosol)
   Genes: (UTI89_C0831) or (UTI89_C3346) or (UTI89_C1963)
2. putative aminotransferase
   L-aspartate + 2-oxoglutarate ⇌ oxaloacetate + L-glutamate  (cytosol)
   Genes: (UTI89_C1658) or (UTI89_C2711) or (UTI89_C2572) or (UTI89_C1000)

L-asparagine degradation I
1. L-asparaginase I
   L-asparagine + H2O → L-aspartate + ammonium  (cytosol)
   Genes: (UTI89_C0831) or (UTI89_C3346) or (UTI89_C1963)

superpathway of L-aspartate and L-asparagine biosynthesis
1. L-asparaginase I
   L-asparagine + H2O → L-aspartate + ammonium  (cytosol)
   Genes: (UTI89_C0831) or (UTI89_C3346) or (UTI89_C1963)
2. aspartate ammonia-lyase (aspartase)
   L-aspartate ⇌ fumarate + ammonium  (cytosol)
   Genes: UTI89_C4736

spermidine biosynthesis II
1. USG-1 protein
   NADP+ + L-aspartate 4-semialdehyde + phosphate ⇌ L-aspartyl-4-phosphate + NADPH + H+  (cytosol)
   Genes: (UTI89_C2604) or (UTI89_C3942)
2. aspartokinase I
   L-aspartate + ATP → L-aspartyl-4-phosphate + ADP  (cytosol)
   Genes: (UTI89_C4525) or (UTI89_C4592) or (UTI89_C0002) or (UTI89_C2785)

L-methionine biosynthesis IV
1. USG-1 protein
   NADP+ + L-aspartate 4-semialdehyde + phosphate ⇌ L-aspartyl-4-phosphate + NADPH + H+  (cytosol)
   Genes: (UTI89_C2604) or (UTI89_C3942)
2. aspartokinase I
   L-aspartate + ATP → L-aspartyl-4-phosphate + ADP  (cytosol)
   Genes: (UTI89_C4525) or (UTI89_C4592) or (UTI89_C0002) or (UTI89_C2785)

norspermidine biosynthesis
1. USG-1 protein
   NADP+ + L-aspartate 4-semialdehyde + phosphate ⇌ L-aspartyl-4-phosphate + NADPH + H+  (cytosol)
   Genes: (UTI89_C2604) or (UTI89_C3942)
2. aspartokinase I
   L-aspartate + ATP → L-aspartyl-4-phosphate + ADP  (cytosol)
   Genes: (UTI89_C4525) or (UTI89_C4592) or (UTI89_C0002) or (UTI89_C2785)

grixazone biosynthesis
1. USG-1 protein
   NADP+ + L-aspartate 4-semialdehyde + phosphate ⇌ L-aspartyl-4-phosphate + NADPH + H+  (cytosol)
   Genes: (UTI89_C2604) or (UTI89_C3942)
2. aspartokinase I
   L-aspartate + ATP → L-aspartyl-4-phosphate + ADP  (cytosol)
   Genes: (UTI89_C4525) or (UTI89_C4592) or (UTI89_C0002) or (UTI89_C2785)

3-dehydroquinate biosynthesis II (archaea)
1. USG-1 protein
   NADP+ + L-aspartate 4-semialdehyde + phosphate ⇌ L-aspartyl-4-phosphate + NADPH + H+  (cytosol)
   Genes: (UTI89_C2604) or (UTI89_C3942)
2. aspartokinase I
   L-aspartate + ATP → L-aspartyl-4-phosphate + ADP  (cytosol)
   Genes: (UTI89_C4525) or (UTI89_C4592) or (UTI89_C0002) or (UTI89_C2785)

platensimycin biosynthesis
1. USG-1 protein
   NADP+ + L-aspartate 4-semialdehyde + phosphate ⇌ L-aspartyl-4-phosphate + NADPH + H+  (cytosol)
   Genes: (UTI89_C2604) or (UTI89_C3942)
2. aspartokinase I
   L-aspartate + ATP → L-aspartyl-4-phosphate + ADP  (cytosol)
   Genes: (UTI89_C4525) or (UTI89_C4592) or (UTI89_C0002) or (UTI89_C2785)

ectoine biosynthesis
1. USG-1 protein
   NADP+ + L-aspartate 4-semialdehyde + phosphate ⇌ L-aspartyl-4-phosphate + NADPH + H+  (cytosol)
   Genes: (UTI89_C2604) or (UTI89_C3942)
2. aspartokinase I
   L-aspartate + ATP → L-aspartyl-4-phosphate + ADP  (cytosol)
   Genes: (UTI89_C4525) or (UTI89_C4592) or (UTI89_C0002) or (UTI89_C2785)

beta-alanine biosynthesis III
1. aspartate 1-decarboxylase
   H+ + L-aspartate → β-alanine + CO2  (cytosol)
   Genes: UTI89_C0144

ATP biosynthesis
1. glutamate-aspartate symport protein
   ATP [cytosol] + H2O [cytosol] + 3 H+ [cytosol] ⇌ ADP [cytosol] + phosphate [cytosol] + 4 H+ [extracellular]
   Genes: (UTI89_C4287) or (UTI89_C4293) or (UTI89_C4286) or (UTI89_C4284) or (UTI89_C2141) or (UTI89_C4285) or (UTI89_C4294) or (UTI89_C4291) or (UTI89_C4292) or (UTI89_C4289) or (UTI89_C2854) or (UTI89_C4668) or (UTI89_C0735)

glycine betaine biosynthesis III (plants)
1. RXN-6268
   betaine aldehyde hydrate ⇌ betaine aldehyde + H2O  (cytosol)
2. betaine aldehyde dehydrogenase
   betaine aldehyde + H2O + NAD+ ⇌ 2 H+ + glycine betaine + NADH  (cytosol)
   Genes: (UTI89_C1663) or (UTI89_C0341)

choline degradation IV
1. RXN-6268
   betaine aldehyde hydrate ⇌ betaine aldehyde + H2O  (cytosol)
2. betaine aldehyde dehydrogenase
   betaine aldehyde + H2O + NAD+ ⇌ 2 H+ + glycine betaine + NADH  (cytosol)
   Genes: (UTI89_C1663) or (UTI89_C0341)

glycine betaine biosynthesis II (Gram-positive bacteria)
1. betaine aldehyde dehydrogenase
   betaine aldehyde + H2O + NAD+ ⇌ 2 H+ + glycine betaine + NADH  (cytosol)
   Genes: (UTI89_C1663) or (UTI89_C0341)

choline degradation I
1. Choline dehydrogenase
   choline + an oxidized unknown electron carrier ⇌ betaine aldehyde + a reduced unknown two electron carrier  (cytosol)
   Genes: UTI89_C0340
2. betaine aldehyde dehydrogenase
   betaine aldehyde + H2O + NAD+ ⇌ 2 H+ + glycine betaine + NADH  (cytosol)
   Genes: (UTI89_C1663) or (UTI89_C0341)

glycine betaine biosynthesis I (Gram-negative bacteria)
1. Choline dehydrogenase
   choline + an oxidized unknown electron carrier ⇌ betaine aldehyde + a reduced unknown two electron carrier  (cytosol)
   Genes: UTI89_C0340
2. betaine aldehyde dehydrogenase
   betaine aldehyde + H2O + NAD+ ⇌ 2 H+ + glycine betaine + NADH  (cytosol)
   Genes: (UTI89_C1663) or (UTI89_C0341)

trehalose degradation III
1. putative beta-phosphoglucomutase
   β-D-glucopyranose 1-phosphate ⇌ β-D-glucose 6-phosphate  (cytosol)
   Genes: UTI89_C1588

maltose degradation
1. hypothetical transport protein YcjT
   phosphate + maltose ⇌ β-D-glucopyranose 1-phosphate + D-glucopyranose  (cytosol)
   Genes: UTI89_C1587
2. putative beta-phosphoglucomutase
   β-D-glucopyranose 1-phosphate ⇌ β-D-glucose 6-phosphate  (cytosol)
   Genes: UTI89_C1588

trehalose degradation IV
1. putative beta-phosphoglucomutase
   β-D-glucopyranose 1-phosphate ⇌ β-D-glucose 6-phosphate  (cytosol)
   Genes: UTI89_C1588
2. putative NAGC-like transcriptional regulator
   D-glucopyranose + ATP → D-glucopyranose 6-phosphate + ADP + H+  (cytosol)
   Genes: (UTI89_C1781) or (UTI89_C1247) or (UTI89_C2720) or (UTI89_C0670) or (UTI89_C1393) or (UTI89_C1392) or (UTI89_C3652)

kojibiose degradation
1. putative beta-phosphoglucomutase
   β-D-glucopyranose 1-phosphate ⇌ β-D-glucose 6-phosphate  (cytosol)
   Genes: UTI89_C1588

lactose degradation III
1. Lactase
   lactose + H2O → β-D-galactopyranose + D-glucopyranose  (cytosol)
   Genes: UTI89_C0371

anteiso-branched-chain fatty acid biosynthesis
1. branched-chain amino acid aminotransferase
   L-isoleucine + 2-oxoglutarate ⇌ L-glutamate + (3S)-3-methyl-2-oxopentanoate  (cytosol)
   Genes: UTI89_C4326

PWY-8184
1. branched-chain amino acid aminotransferase
   L-isoleucine + 2-oxoglutarate ⇌ L-glutamate + (3S)-3-methyl-2-oxopentanoate  (cytosol)
   Genes: UTI89_C4326
2. ferredoxin-type protein: electron transfer
   (3S)-3-methyl-2-oxopentanoate + CoA + 2 an oxidized ferredoxin [iron-sulfur] cluster ⇌ (2S)-2-methylbutanoyl-CoA + CO2 + 2 a reduced ferredoxin [iron-sulfur] cluster + H+  (cytosol)
   Genes: UTI89_C2486

L-isoleucine degradation II
1. branched-chain amino acid aminotransferase
   L-isoleucine + 2-oxoglutarate ⇌ L-glutamate + (3S)-3-methyl-2-oxopentanoate  (cytosol)
   Genes: UTI89_C4326

L-leucine degradation III
1. branched-chain amino acid aminotransferase
   L-leucine + 2-oxoglutarate ⇌ L-glutamate + 4-methyl-2-oxopentanoate  (cytosol)
   Genes: UTI89_C4326

odd iso-branched-chain fatty acid biosynthesis
1. branched-chain amino acid aminotransferase
   L-leucine + 2-oxoglutarate ⇌ L-glutamate + 4-methyl-2-oxopentanoate  (cytosol)
   Genes: UTI89_C4326

L-leucine degradation IV (Stickland reaction)
1. branched-chain amino acid aminotransferase
   L-leucine + 2-oxoglutarate ⇌ L-glutamate + 4-methyl-2-oxopentanoate  (cytosol)
   Genes: UTI89_C4326

L-leucine degradation V (oxidative Stickland reaction)
1. branched-chain amino acid aminotransferase
   L-leucine + 2-oxoglutarate ⇌ L-glutamate + 4-methyl-2-oxopentanoate  (cytosol)
   Genes: UTI89_C4326
2. ferredoxin-type protein: electron transfer
   4-methyl-2-oxopentanoate + CoA + 2 an oxidized ferredoxin [iron-sulfur] cluster ⇌ 3-methylbutanoyl-CoA + CO2 + 2 a reduced ferredoxin [iron-sulfur] cluster + H+  (cytosol)
   Genes: UTI89_C2486

L-leucine degradation I
1. branched-chain amino acid aminotransferase
   L-leucine + 2-oxoglutarate ⇌ L-glutamate + 4-methyl-2-oxopentanoate  (cytosol)
   Genes: UTI89_C4326
2. 3-methylbutanoyl-CoA:(acceptor) oxidoreductase
   3-methylbutanoyl-CoA + H+ + an oxidized electron-transfer flavoprotein → a reduced electron-transfer flavoprotein + 3-methylcrotonyl-CoA  (cytosol)
   Genes: UTI89_C4787

L-alanine biosynthesis I
1. branched-chain amino acid aminotransferase
   L-valine + 2-oxoglutarate ⇌ L-glutamate + 3-methyl-2-oxobutanoate  (cytosol)
   Genes: UTI89_C4326
2. valine--pyruvate aminotransferase
   pyruvate + L-valine ⇌ L-alanine + 3-methyl-2-oxobutanoate  (cytosol)
   Genes: UTI89_C4114

L-valine degradation II
1. branched-chain amino acid aminotransferase
   L-valine + 2-oxoglutarate ⇌ L-glutamate + 3-methyl-2-oxobutanoate  (cytosol)
   Genes: UTI89_C4326

even iso-branched-chain fatty acid biosynthesis
1. branched-chain amino acid aminotransferase
   L-valine + 2-oxoglutarate ⇌ L-glutamate + 3-methyl-2-oxobutanoate  (cytosol)
   Genes: UTI89_C4326

3-chlorocatechol degradation II (ortho)
1. putative enzyme
   cis-dienelactone + H2O → 2-maleylacetate + H+  (cytosol)
   Genes: (UTI89_C3421) or (UTI89_C4410)

4-chlorocatechol degradation
1. putative enzyme
   cis-dienelactone + H2O → 2-maleylacetate + H+  (cytosol)
   Genes: (UTI89_C3421) or (UTI89_C4410)

D-carnitine degradation II
1. CARNRACE-RXN
   D-carnitine ⇌ L-carnitine  (cytosol)
   Genes: UTI89_C0042

methanol oxidation to formaldehyde IV
1. catalase HPII
   2 hydrogen peroxide → 2 H2O + dioxygen  (cytosol)
   Genes: (UTI89_C4532) or (UTI89_C1925)

superoxide radicals degradation
1. catalase HPII
   2 hydrogen peroxide → 2 H2O + dioxygen  (cytosol)
   Genes: (UTI89_C4532) or (UTI89_C1925)
2. superoxide dismutase [Cu-Zn] precursor
   2 superoxide + 2 H+ → hydrogen peroxide + dioxygen  (cytosol)
   Genes: (UTI89_C1837) or (UTI89_C1847) or (UTI89_C4491)

CMP phosphorylation
1. cytidylate kinase
   ATP + CMP ⇌ ADP + CDP  (cytosol)
   Genes: UTI89_C0981
2. nucleoside diphosphate kinase
   CDP + ATP → CTP + ADP  (cytosol)
   Genes: UTI89_C2840

cellulose biosynthesis
1. cellulose synthase operon protein C
   UDP-α-D-glucose + cellulose → cellulose + UDP  (cytosol)
   Genes: (UTI89_C4064) or (UTI89_C4065) or (UTI89_C4062)

L-tyrosine biosynthesis II
1. bifunctional chorismate mutase/prephenate dehydratase
   chorismate ⇌ prephenate  (cytosol)
   Genes: (UTI89_C2932) or (UTI89_C2933)

L-tyrosine biosynthesis III
1. bifunctional chorismate mutase/prephenate dehydratase
   chorismate ⇌ prephenate  (cytosol)
   Genes: (UTI89_C2932) or (UTI89_C2933)

bacilysin biosynthesis
1. bifunctional chorismate mutase/prephenate dehydratase
   chorismate ⇌ prephenate  (cytosol)
   Genes: (UTI89_C2932) or (UTI89_C2933)

salinosporamide A biosynthesis
1. bifunctional chorismate mutase/prephenate dehydratase
   chorismate ⇌ prephenate  (cytosol)
   Genes: (UTI89_C2932) or (UTI89_C2933)

L-phenylalanine biosynthesis II
1. bifunctional chorismate mutase/prephenate dehydratase
   chorismate ⇌ prephenate  (cytosol)
   Genes: (UTI89_C2932) or (UTI89_C2933)

citrate degradation
1. citrate lyase
   a citryl-holo [citrate lyase acyl-carrier protein] → oxaloacetate + an acetyl-holo [citrate lyase acyl-carrier protein] + H+  (cytosol)
   Genes: (UTI89_C0621) or (UTI89_C0618) or (UTI89_C0620)
2. citrate lyase
   citrate + an acetyl-holo [citrate lyase acyl-carrier protein] + H+ → a citryl-holo [citrate lyase acyl-carrier protein] + acetate  (cytosol)
   Genes: (UTI89_C0621) or (UTI89_C0618) or (UTI89_C0620)

cobalamin salvage (eukaryotic)
1. RXN-19334
   2 cob(II)alamin-[corrinoid adenosyltranferase] + a [reduced flavoprotein] → 2 cob(I)alamin-[corrinoid adenosyltranferase] + an [oxidized flavoprotein] + 2 H+  (cytosol)
2. ethanolamine utilization cobalamin adenosyltransferase
   cob(I)alamin-[corrinoid adenosyltranferase] + ATP → adenosylcob(III)alamin-[corrinoid adenosyltranferase] + triphosphate  (cytosol)
   Genes: (UTI89_C2783) or (UTI89_C1538)

adenosylcobalamin biosynthesis from adenosylcobinamide-GDP II
1. cobalamin 5'-phosphate synthase / cobalamin synthase
   adenosylcobinamide-GDP + α-ribazole 5'-phosphate → adenosylcobalamin 5'-phosphate + GMP + H+  (cytosol)
   Genes: UTI89_C2230
2. alpha-ribazole-5'-phosphate phosphatase
   adenosylcobalamin 5'-phosphate + H2O → adenosylcobalamin + phosphate  (cytosol)
   Genes: UTI89_C0641

adenosylcobinamide-GDP biosynthesis from cobyrinate a,c-diamide
1. Adenosyl cobinamide phosphate guanyltransferase
   H+ + adenosyl-cobinamide phosphate + GTP → adenosylcobinamide-GDP + diphosphate  (cytosol)
   Genes: UTI89_C2231
2. flavodoxin 1
   a [reduced flavoprotein] + 2 cob(II)yrinate a,c-diamide-[corrinoid adenosyltranferase] → an [oxidized flavoprotein] + 2 cob(I)yrinate a,c-diamide-[corrinoid adenosyltranferase] + 2 H+  (cytosol)
   Genes: UTI89_C0689

UTP and CTP dephosphorylation II
1. CTP synthetase
   ATP + L-glutamine + UTP + H2O → ADP + phosphate + CTP + L-glutamate + 2 H+  (cytosol)
   Genes: UTI89_C3149

starch degradation IV
1. cyclodextrinase
   H2O + a cyclodextrin → a maltodextrin  (cytosol)
   Genes: UTI89_C0425

starch degradation III
1. cyclodextrinase
   H2O + a cyclodextrin → a maltodextrin  (cytosol)
   Genes: UTI89_C0425
2. phosphoglucomutase
   α-D-glucopyranose 1-phosphate ⇌ D-glucopyranose 6-phosphate  (cytosol)
   Genes: (UTI89_C0693) or (UTI89_C3608)

homocysteine and cysteine interconversion
1. cystathionine gamma-synthase
   O-succinyl-L-homoserine + L-cysteine ⇌ L-cystathionine + H+ + succinate  (cytosol)
   Genes: UTI89_C4524
2. beta-cystathionase
   L-cystathionine + H2O → L-homocysteine + pyruvate + ammonium  (cytosol)
   Genes: (UTI89_C3214) or (UTI89_C3428) or (UTI89_C1810)

pyrimidine nucleobases salvage II
1. cytosine deaminase
   cytosine + H+ + H2O → uracil + ammonium  (cytosol)
   Genes: UTI89_C0368

pyrimidine ribonucleosides salvage III
1. hypothetical protein YbeK
   H2O + cytidine → D-ribofuranose + cytosine  (cytosol)
   Genes: (UTI89_C0032) or (UTI89_C2436) or (UTI89_C0647)
2. cytosine deaminase
   cytosine + H+ + H2O → uracil + ammonium  (cytosol)
   Genes: UTI89_C0368

pyrimidine ribonucleosides salvage II
1. cytidine deaminase
   H+ + cytidine + H2O → uridine + ammonium  (cytosol)
   Genes: (UTI89_C2879) or (UTI89_C2416)
2. hypothetical protein YbeK
   uridine + H2O → D-ribofuranose + uracil  (cytosol)
   Genes: (UTI89_C0647) or (UTI89_C2436) or (UTI89_C0032)

pyrimidine ribonucleosides degradation
1. cytidine deaminase
   H+ + cytidine + H2O → uridine + ammonium  (cytosol)
   Genes: (UTI89_C2879) or (UTI89_C2416)
2. uridine phosphorylase
   phosphate + uridine ⇌ α-D-ribose-1-phosphate + uracil  (cytosol)
   Genes: (UTI89_C4411) or (UTI89_C2528)

Fe(II) oxidation
1. putative cytochrome oxidase
   4 a reduced c-type cytochrome [extracellular] + 8 H+ [cytosol] + dioxygen [cytosol] → 4 H+ [extracellular] + 2 H2O [cytosol] + 4 an oxidized c-type cytochrome [extracellular]
   Genes: (UTI89_C3120) or (UTI89_C2741) or (UTI89_C1954) or (UTI89_C1536) or (UTI89_C5041)
2. NADH dehydrogenase I
   5 H+ [cytosol] + a ubiquinone [cytosol] + NADH [cytosol] ⇌ 4 H+ [extracellular] + NAD+ [cytosol] + an ubiquinol [cytosol]
   Genes: (UTI89_C2558) or (UTI89_C2560) or (UTI89_C2561) or (UTI89_C1237) or (UTI89_C2565) or (UTI89_C2559) or (UTI89_C2566) or (UTI89_C2557) or (UTI89_C2564) or (UTI89_C2567) or (UTI89_C2556) or (UTI89_C2562) or (UTI89_C2568) or (UTI89_C2563) or (UTI89_C4809 and UTI89_C4620) or (UTI89_C0327) or (UTI89_C0872) or (UTI89_C3398) or (UTI89_C1220)

arsenite to oxygen electron transfer (via azurin)
1. putative cytochrome oxidase
   4 a reduced c-type cytochrome [extracellular] + 8 H+ [cytosol] + dioxygen [cytosol] → 4 H+ [extracellular] + 2 H2O [cytosol] + 4 an oxidized c-type cytochrome [extracellular]
   Genes: (UTI89_C3120) or (UTI89_C2741) or (UTI89_C1954) or (UTI89_C1536) or (UTI89_C5041)

arsenite oxidation I (respiratory)
1. putative cytochrome oxidase
   4 a reduced c-type cytochrome [extracellular] + 8 H+ [cytosol] + dioxygen [cytosol] → 4 H+ [extracellular] + 2 H2O [cytosol] + 4 an oxidized c-type cytochrome [extracellular]
   Genes: (UTI89_C3120) or (UTI89_C2741) or (UTI89_C1954) or (UTI89_C1536) or (UTI89_C5041)

methylglyoxal degradation VI
1. hypothetical protein YdiJ
   (R)-lactate + 2 an oxidized c-type cytochrome → pyruvate + 2 a reduced c-type cytochrome + 2 H+  (cytosol)
   Genes: UTI89_C1879
2. lactaldehyde reductase
   (R)-lactaldehyde + NADH + H+ → NAD+ + (R)-propane-1,2-diol  (cytosol)
   Genes: UTI89_C3170

purine deoxyribonucleosides salvage
1. nucleoside diphosphate kinase
   dADP + ATP → dATP + ADP  (cytosol)
   Genes: UTI89_C2840
2. nucleoside diphosphate kinase
   dGDP + ATP → dGTP + ADP  (cytosol)
   Genes: UTI89_C2840

D-arabinose degradation II
1. L-fucose isomerase
   D-Arabinose ⇌ D-ribulose  (cytosol)
   Genes: UTI89_C3174

L-glucose degradation
1. 2-dehydro-3-deoxygalactonokinase
   2-dehydro-3-deoxy-D-galactonate + ATP → H+ + 2-dehydro-3-deoxy-D-galactonate 6-phosphate + ADP  (cytosol)
   Genes: (UTI89_C4245) or (UTI89_C4416)
2. bifunctional 2-oxo-3-deoxygalactonate 6-phosphate aldolase/galactonate dehydratase
   2-dehydro-3-deoxy-D-galactonate 6-phosphate ⇌ D-glyceraldehyde 3-phosphate + pyruvate  (cytosol)
   Genes: (UTI89_C4244 and UTI89_C4415) or (UTI89_C4243)

alginate degradation
1. hypothetical sugar kinase YdjH
   2-dehydro-3-deoxy-D-gluconate + ATP → H+ + 2-dehydro-3-deoxy-D-gluconate 6-phosphate + ADP  (cytosol)
   Genes: (UTI89_C4058) or (UTI89_C1968)

guanosine deoxyribonucleotides de novo biosynthesis I
1. ribonucleoside diphosphate reductase 1
   GDP + a reduced thioredoxin → dGDP + an oxidized thioredoxin + H2O  (cytosol)
   Genes: (UTI89_C3036) or (UTI89_C2515) or (UTI89_C3035) or (UTI89_C2516) or (UTI89_C3155)
2. nucleoside diphosphate kinase
   dGDP + ATP → dGTP + ADP  (cytosol)
   Genes: UTI89_C2840

vibriobactin biosynthesis
1. enterobactin synthetase component F
   ATP + 2,3-dihydroxybenzoate + H+ → (2,3-dihydroxybenzoyl)adenylate + diphosphate  (cytosol)
   Genes: (UTI89_C0588) or (UTI89_C0596) or (UTI89_C2187) or (UTI89_C0597) or (UTI89_C0583)
2. RXN-10991
   (2,3-dihydroxybenzoyl)adenylate + a holo-[VibB aryl-carrier protein] → AMP + H+ + a 2,3-dihydroxybenzoyl-[VibB]  (cytosol)
   Genes: UTI89_C0596

anguibactin biosynthesis
1. enterobactin synthetase component F
   ATP + 2,3-dihydroxybenzoate + H+ → (2,3-dihydroxybenzoyl)adenylate + diphosphate  (cytosol)
   Genes: (UTI89_C0588) or (UTI89_C0596) or (UTI89_C2187) or (UTI89_C0597) or (UTI89_C0583)
2. RXN-19446
   an aryl-carrier protein + (2,3-dihydroxybenzoyl)adenylate → a 2,3-dihydroxybenzoyl-[aryl-carrier protein] + AMP + H+  (cytosol)
   Genes: UTI89_C0596

acinetobactin biosynthesis
1. enterobactin synthetase component F
   ATP + 2,3-dihydroxybenzoate + H+ → (2,3-dihydroxybenzoyl)adenylate + diphosphate  (cytosol)
   Genes: (UTI89_C0588) or (UTI89_C0596) or (UTI89_C2187) or (UTI89_C0597) or (UTI89_C0583)
2. RXN-19446
   an aryl-carrier protein + (2,3-dihydroxybenzoyl)adenylate → a 2,3-dihydroxybenzoyl-[aryl-carrier protein] + AMP + H+  (cytosol)
   Genes: UTI89_C0596

bacillibactin biosynthesis
1. enterobactin synthetase component F
   ATP + 2,3-dihydroxybenzoate + H+ → (2,3-dihydroxybenzoyl)adenylate + diphosphate  (cytosol)
   Genes: (UTI89_C0588) or (UTI89_C0596) or (UTI89_C2187) or (UTI89_C0597) or (UTI89_C0583)
2. RXN-19449
   (2,3-dihydroxybenzoyl)adenylate + a holo-[DhbB aryl-carrier protein] → a 2,3-dihydroxybenzoyl-[DhbB aryl-carrier protein] + AMP + H+  (cytosol)
   Genes: UTI89_C0596

phosphatidate metabolism, as a signaling molecule
1. diacylglycerol kinase
   ATP + a 1,2-diacyl-sn-glycerol → H+ + a 1,2-diacyl-sn-glycerol 3-phosphate + ADP  (cytosol)
   Genes: (UTI89_C4612) or (UTI89_C2362)

1,4-dichlorobenzene degradation
1. putative enzyme
   2-chloro-trans-dienelactone + H2O → 2-chloromaleylacetate + H+  (cytosol)
   Genes: (UTI89_C3421) or (UTI89_C4410)

sophorosyloxydocosanoate deacetylation
1. 13-sophorosyloxydocosanoate 6',6''-diacetate-esterase
   13-sophorosyloxydocosanoate 6',6''-diacetate + H2O → H+ + 13-[O(2')-β-D-glucopyranosyl-β-D-glucopyranosyloxy]docosanoate O(6'')-acetate + acetate  (cytosol)
   Genes: UTI89_C0504
2. 13-[O(2')-β-D-glucopyranosyl-β-D-glucopyranosyloxy]docosanoate O(6'')-acetate-esterase
   13-[O(2')-β-D-glucopyranosyl-β-D-glucopyranosyloxy]docosanoate O(6'')-acetate + H2O → H+ + sophorosyloxydocosanoate + acetate  (cytosol)
   Genes: UTI89_C0504